One subsystem of AGORA2 Streptococcus agalactiae FSL S3 003, a genome-scale metabolic model of Streptococcus agalactiae FSL S3 003, version 2.01: 5 reactions and 5 genes.

reaction | equation | compartment | EC | gene rule | PMID
L-Alanine Transaminase | 2-Oxoglutarate + L-alanine <-> L-glutamate + Pyruvate | cytosol | 2.6.1.2 | 1154806.3.1870.peg | -
ATP:L-glutamate 1-phosphotransferase | ATP + L-glutamate + H+ <-> ADP + L-Glutamyl 1-phosphate | cytosol | - | QOR44_RS08600 [WP_001096753.1] or SAG0048_RS111905 | -
Glutamine Synthetase | ATP + L-glutamate + Ammonium -> ADP + L-glutamine + H+ + phosphate | cytosol | 6.3.1.2 | 1154806.3.1953_18.peg | -
glutamate racemase | D-Glutamate <-> L-glutamate | cytosol | 5.1.1.3 | 1154806.3.1799.peg | -
1-pyrroline-5-carboxylate dehydrogenase | 1-Pyrroline-5-carboxylate + 2 H2O + NAD+ -> L-glutamate + H+ + NADH | cytosol | 1.5.1.12 | - | -

Subsystem: Glutamate metabolism